One subsystem of blankName (saracardoso/Metabolic_Models), a genome-scale metabolic model of Homo sapiens: 10 reactions and 13 genes.

reaction | equation | compartment | EC | gene rule | PMID
MAR00806 | globotriaosylceramide + UDP-N-acetyl-D-galactosamine -> globoside + H+ + UDP | lysosome | 2.4.1.79 | B3GALNT1 | - Closed in the default model.
MAR00801 | LacCer pool + UDP-galactose -> globotriaosylceramide + H+ + UDP | cytosol | 2.4.1.228 | A4GALT | - Closed in the default model.
MAR00803 | globotriaosylceramide + H2O -> galactose + LacCer pool | cytosol | 3.2.1.22 | GLA | - Closed in the default model.
MAR00805 | globotriaosylceramide + UDP-N-acetyl-D-galactosamine -> globoside + H+ + UDP | cytosol | 2.4.1.79 | B3GALNT1 | - Closed in the default model.
MAR00807 | globoside + H2O -> globotriaosylceramide + N-acetylgalactosamine | cytosol | 3.2.1.52 | HEXB or HEXD or HEXA | -
MAR00809 | globoside + UDP-galactose -> galactosylgloboside + H+ + UDP | cytosol | 2.4.1.- | B3GALT5 | -
MAR00812 | CMP-N-acetylneuraminate + galactosylgloboside -> CMP + monosialylgalactosylgloboside | cytosol | 2.4.99.4 | ST3GAL1 or ST3GAL4 or ST3GAL2 | -
MAR00814 | monosialylgalactosylgloboside + UDP-N-acetyl-D-galactosamine -> H+ + UDP + V3(NeuAc)2-Gb5Cer | cytosol | 2.4.99.8 | ST8SIA1 | -
MAR00810 | globoside + UDP-N-acetyl-D-galactosamine -> H+ + IV3GalNAca-Gb4Cer + UDP | cytosol | 2.4.1.88 | GBGT1 | -
MAR00811 | H2O + IV3GalNAca-Gb4Cer -> globoside + N-acetylgalactosamine | cytosol | 3.2.1.49 | NAGA | -

Subsystem: Glycosphingolipid biosynthesis-globo series